bacteria (arianccbasile/FBA_OLISSIPO_Winter_School): Methylglyoxal Metabolism
Organism: an organism or community that the file does not name
5 reactions and 5 genes.
The model file names no subsystems; reactions are grouped by the subsystem or pathway that their identifiers have in BiGG, VMH, KEGG or MetaCyc, so a group may be only a fragment of its pathway.

1. Hydroxyacylglutathione hydrolase, EC 3.1.2.6
   H2O + (R)-S-Lactoylglutathione → Reduced glutathione + H+ + D-Lactate  (cytosol)
   Genes: PROKKA_02317

2. Lacaldehyde reductase (R-propane-1,2-diol forming), EC 1.1.1.77
   H+ + D-Lactaldehyde + NADH ⇌ (R)-Propane-1,2-diol + NAD+  (cytosol)

3. Methylglyoxal synthase, EC 4.2.3.3
   Dihydroxyacetone phosphate → Methylglyoxal + Phosphate  (cytosol)
   Genes: G_PROKKA_00136 (can also be spontaneous)

4. Aldose reductase (methylglyoxal), EC 1.1.1.-
   H+ + Methylglyoxal + NADPH → Acetol + NADP+  (cytosol)
   Genes: G_PROKKA_00535 or PROKKA_01158

5. L-Lactaldehyde:NADP+ 1-oxidoreductase, EC 1.2.1.49
   H+ + Methylglyoxal + NADPH → L-Lactaldehyde + NADP+  (cytosol)
   Genes: PROKKA_00733

Genes: G_PROKKA_00535, PROKKA_01158, PROKKA_02317, PROKKA_00733, G_PROKKA_00136